One subsystem of AGORA2 Escherichia coli EC4448, a genome-scale metabolic model of Escherichia coli EC4448, version 2.01: 6 reactions and 2 genes.

- Cholate + NAD+ ⇌ 3alpha,12alpha-Dihydroxy-7-oxo-5beta-cholanate + H+ + NADH in the cytosol. 7-alpha-hydroxysteroid dehydrogenase, no gene assigned.
- Cholate [periplasm] + NAD+ [cytosol] ⇌ 3alpha,12alpha-Dihydroxy-7-oxo-5beta-cholanate [periplasm] + H+ [cytosol] + NADH [cytosol]. 7-alpha hydroxysteroid dehydrogenase, NAD+ dependent, cholate specific, periplasmatic, no gene assigned.
- chenodeoxycholate [periplasm] + NAD+ [cytosol] ⇌ 7-Dehydrochenodeoxycholate [periplasm] + H+ [cytosol] + NADH [cytosol]. 7-alpha hydroxysteroid dehydrogenase, NAD+ dependent, chenodeoxycholate specific, periplasmatic, no gene assigned.
- Glycodeoxycholic Acid + H2O → deoxycholic acid + Glycine + H+ in the periplasm. Glycodeoxycholate hydrolysis by bile salt hydrolase (EC 3.5.1.24), periplasmatic, no gene assigned.
- 3alpha,7alpha,12alpha,24-Tetrahydroxy-5beta-cholestanoyl-CoA + NAD+ ⇌ 3alpha,7alpha,12alpha-trihydroxy-24-oxo-5beta-cholestan-26-oyl-CoA(4-) + H+ + NADH in the cytosol. rxn03289, encoded by ECEC4448_RS25810 or ECEC4448_RS17160.
- H2O + Taurodeoxycholic acid → deoxycholic acid + Taurine in the periplasm. Taurodeoxycholate hydrolysis by bile salt hydrolase (EC 3.5.1.24), periplasmatic, no gene assigned.

Genes: ECEC4448_RS25810, ECEC4448_RS17160

Subsystem: Bile acid metabolism